Organism: Saccharomyces cerevisiae
Category: Metabolite Pathway / Metabolic

## Summary
The biosynthesis of cardiolipin (CL) begins in the endoplasmic reticulum. Glycerone phosphate interacts with an NADPH resulting in the release of NADP and glycerol 3-phosphate. Glycerol 3-phosphate reacts with glycerol-3-phosphate O-acyltransferase resulting in the release of 1-acyl-sn-glycerol 3-phosphate (lysophosphatidic acid or LysoPA). The resulting compound reacts with an acyl-CoA via lysophosphatidate acyltransferase, resulting in the release of a phosphatidic acid (PA or 1,2-diacyl-sn-glycerol 3-phosphate). Phosphatidic acid is transported to the mitochondrial outer membrane. Once in, it gets transported into the mitochondrial inner membrane. The phosphatidic acid reacts with cytidine triphosphate through a phosphatidate cytidyltransferase resulting in the release of a CDP-diacylglycerol (CDP-DG). The resulting compound reacts with a glycerol 3-phosphate through a CDP-diacylglycerol-glycerol-3-phosphate 3-phosphatidyltransferase resulting in the release of cytidine monophosphate and phosphatidylglycerophosphate (PGP). PGP reacts with phosphatidylglycerophosphatase GEP4 resulting in the release of phosphatidylglycerol (PG). PG reacts with a CDP-DG through a cardiolipin synthase resulting in the release of CL and cytidine monophosphate. Cardiolipin remodelling begins with the removal of an acyl chain to form 1-monolysocardiolipin (1-MLCL) via the lipase Cld1p. This is followed by the enzyme Taz1p transferring an acyl chain from a phospholipid (e.g. phosphatidylcholine) to reform cardiolipin.

## Steps
1. Hydrogen Ion + Glycerone phosphate + NADPH => NADP + Glycerol 3-phosphate
2. (2E)-Hexadecenoyl-CoA + Glycerol 3-phosphate => Coenzyme A + 1-palmitoylglycerol 3-phosphate; catalyst: Glycerol-3-phosphate O-acyltransferase (GPT2, SCT1)
3. Palmityl-CoA + 1-palmitoylglycerol 3-phosphate => Coenzyme A + PA(14:1(11Z)/15:1(11Z)); catalyst: oleoyl-CoA: lysophosphatidate acyltransferase (LOA1, ALE1, TGL4, SLC1, TGL5)
4. Transport: PA(14:1(11Z)/15:1(11Z)) [Mitochondrial Outer Membrane] => PA(14:1(11Z)/15:1(11Z)) [Inner Membrane]; transporter: Ups1/Mdm35p heterodimer (UPS1, MDM35)
5. Transport: PA(14:1(11Z)/15:1(11Z)) [Endoplasmic Reticulum] => PA(14:1(11Z)/15:1(11Z)) [Mitochondrial Outer Membrane]; transporter: ERMES COMPLEX (MMM1, MDM12, MDM10, MDM34)
6. PA(14:1(11Z)/15:1(11Z)) + Cytidine triphosphate + Hydrogen Ion => CDP-DG(14:1(11Z)/15:1(11Z)) + Pyrophosphate; catalyst: Phosphatidate cytidylyltransferase (CDS1, TAM41); EC 2.7.7.41
7. CDP-DG(14:1(11Z)/15:1(11Z)) + Glycerol 3-phosphate => Cytidine monophosphate + PGP(16:0/16:0) + Hydrogen Ion; catalyst: CDP-diacylglycerol--glycerol-3-phosphate 3-phosphatidyltransferase (PGS1); EC 2.7.8.5
8. Water + PGP(16:0/16:0) => PG(16:0/16:0) + Phosphate; catalyst: Phosphatidylglycerophosphatase GEP4, mitochondrial (GEP4); EC 3.1.3.27
9. PG(16:0/16:0) + CDP-DG(16:1(9Z)/27:1(9Z)) => Cytidine monophosphate + Hydrogen Ion + CL(14:1(11Z)/15:1(11Z)/16:1(9Z)/27:1(9Z)); catalyst: Cardiolipin synthase (CMP-forming) (CRD1); EC 2.7.8.41
10. CL(14:1(11Z)/15:1(11Z)/16:1(9Z)/27:1(9Z)) => CL(14:1(11Z)/15:1(11Z)/16:1(9Z)/27:1(9Z)) (the change is not specified)
11. CL(14:1(11Z)/15:1(11Z)/16:1(9Z)/27:1(9Z)) => 1-MLCL(0:0/16:0/16:0/16:0); catalyst: lipase Cldp1 (CENPK1137D_3078)
12. 1-MLCL(0:0/16:0/16:0/16:0) => 2-MLCL(16:0/16:0/16:0/0:0)
13. 2-MLCL(16:0/16:0/16:0/0:0) => 2-MLCL(16:0/16:0/16:0/0:0) (the change is not specified)
14. 2-MLCL(16:0/16:0/16:0/0:0) => CL(14:1(11Z)/15:1(11Z)/16:1(9Z)/27:1(9Z)); catalyst: transacylase Taz1p (CENPK1137D_1833)

## Proteins
Glycerol-3-phosphate O-acyltransferase 2 (GPT2, P36148); Glycerol-3-phosphate O-acyltransferase 1 (SCT1, P32784); acyl-CoA:lyso-phospholipid acyltransferase (ALE1, Q08548); Probable 1-acyl-sn-glycerol-3-phosphate acyltransferase (SLC1, P33333); Lipase 4 (TGL4, P36165); Lysophosphatidic acid:oleoyl-CoA acyltransferase 1 (LOA1, Q06508); Lipase 5 (TGL5, Q12043); CDP-diacylglycerol--glycerol-3-phosphate 3-phosphatidyltransferase (PGS1, P25578); Phosphatidate cytidylyltransferase, mitochondrial (TAM41, P53230); Phosphatidylglycerophosphatase GEP4, mitochondrial (GEP4, P38812); Protein UPS1, mitochondrial (UPS1, Q05776); Mitochondrial distribution and morphology protein 34 (MDM34, P53083); Phosphatidate cytidylyltransferase (CDS1, P38221); Mitochondrial distribution and morphology protein 35 (MDM35, O60200); Maintenance of mitochondrial morphology protein 1 (MMM1, P41800); Mitochondrial distribution and morphology protein 10 (MDM10, P18409); Mitochondrial distribution and morphology protein 12 (MDM12, Q92328); Cardiolipin synthase (CMP-forming) (CRD1, Q07560); lipase Cldp1 (CENPK1137D_3078, N1P9W4); transacylase Taz1p (CENPK1137D_1833, N1NWI7)

## Metabolites
(2E)-Hexadecenoyl-CoA; 1-MLCL(0:0/16:0/16:0/16:0); 1-palmitoylglycerol 3-phosphate; 2-MLCL(16:0/16:0/16:0/0:0); CDP-DG(14:1(11Z)/15:1(11Z)); CDP-DG(16:1(9Z)/27:1(9Z)); CL(14:1(11Z)/15:1(11Z)/16:1(9Z)/27:1(9Z)); Coenzyme A; Cytidine monophosphate; Cytidine triphosphate; Glycerol 3-phosphate; Glycerone phosphate; Hydrogen Ion; NADP; NADPH; PA(14:1(11Z)/15:1(11Z)); PG(16:0/16:0); PGP(16:0/16:0); Palmityl-CoA; Phosphate; Pyrophosphate; Water

## References
PMID 8196651, PMID 7961476, PMID 15210723, PMID 7476212, PMID 8789261, PMID 9169874, PMID 11544256, PMID 8196765, PMID 24374639, PMID 7608137, PMID 1332308, PMID 8972579, PMID 8203164

Pathway: Cardiolipin Biosynthesis CL(14:1(11Z)/15:1(11Z)/16:1(9Z)/27:1(9Z)) (SMP0009000, PW009858)